Veillonella dispar ATCC 17748 (cgj-tang/MAMBO_MCMC_run): Membrane Lipid Metabolism
Organism: Veillonella dispar ATCC 17748
11 reactions and 5 genes.
The model file names no subsystems; reactions are grouped by the subsystem or pathway that their identifiers have in BiGG, VMH, KEGG or MetaCyc, so a group may be only a fragment of its pathway.

reaction | equation | compartment | EC | gene rule | PMID
ACACT1r: acetyl-CoA C-acetyltransferase | 2 Acetyl-CoA <-> Acetoacetyl-CoA + CoA | cytosol | 2.3.1.9 | g.2193.peg.1389 or g.2193.peg.1389 | -
ACACT2r: acetyl-CoA C-acyltransferase (butanoyl-CoA) (r) | Acetyl-CoA + Butanoyl-CoA <-> 3-Oxohexanoyl-CoA + CoA | cytosol | 2.3.1.16 | g.2193.peg.1389 or g.2193.peg.1389 | -
ACACT3r: acetyl-CoA C-acyltransferase (hexanoyl-CoA) (r) | Acetyl-CoA + Hexanoyl-CoA (n-C6:0CoA) <-> 3-Oxooctanoyl-CoA + CoA | cytosol | 2.3.1.16 | g.2193.peg.1389 | -
ACACT4r: acetyl-CoA C-acyltransferase (octanoyl-CoA) (r) | Acetyl-CoA + Octanoyl-CoA (n-C8:0CoA) <-> 3-Oxodecanoyl-CoA + CoA | cytosol | 2.3.1.16 | g.2193.peg.1389 | -
ACACT5r: acetyl-CoA C-acyltransferase (decanoyl-CoA) (r) | Acetyl-CoA + Decanoyl-CoA (n-C10:0CoA) <-> 3-Oxododecanoyl-CoA + CoA | cytosol | 2.3.1.16 | g.2193.peg.1389 | -
ACACT6r: acetyl-CoA C-acyltransferase (dodecanoyl-CoA) (r) | Acetyl-CoA + Dodecanoyl-CoA (n-C12:0CoA) <-> 3-Oxotetradecanoyl-CoA + CoA | cytosol | 2.3.1.16 | g.2193.peg.1389 | -
ACACT7r: acetyl-CoA C-acyltransferase (tetradecanoyl-CoA) (r) | Acetyl-CoA + Tetradecanoyl-CoA (n-C14:0CoA) <-> 3-oxopalmitoyl-CoA(4-) + CoA | cytosol | 2.3.1.16 | g.2193.peg.1389 | -
ACCOAC: acetyl-CoA carboxylase | Acetyl-CoA + ATP + Bicarbonate -> ADP + H+ + Malonyl-CoA + phosphate | cytosol | 6.4.1.2 | g.2193.peg.473 | -
MCOATA: Malonyl-CoA-ACP transacylase | acyl carrier protein + Malonyl-CoA <-> CoA + Malonyl-[acyl-carrier protein] | cytosol | 2.3.1.85 | g.2193.peg.1120 | -
KAS14: beta-ketoacyl-ACP synthase | Acetyl-ACP + H+ + Malonyl-[acyl-carrier protein] -> acyl carrier protein + Acetoacetyl-ACP + CO2 | cytosol | 2.3.1.41 | g.2193.peg.1484 and g.2193.peg.1295 | -
ACOATA: Acetyl-CoA ACP transacylase | acyl carrier protein + Acetyl-CoA <-> Acetyl-ACP + CoA | cytosol | 2.3.1.38 | g.2193.peg.1484 and g.2193.peg.1295 | -

Genes: g.2193.peg.1389, g.2193.peg.473, g.2193.peg.1484, g.2193.peg.1295, g.2193.peg.1120